Saccharomyces_cerevisiae_(baker's_yeast)_SEED_model (yw595/SEED): Methane metabolism
Organism: Saccharomyces cerevisiae
4 reactions and 5 genes.
The model file names no subsystems; reactions are grouped by the subsystem or pathway that their identifiers have in BiGG, VMH, KEGG or MetaCyc, so a group may be only a fragment of its pathway.

- H2O + S-Formylglutathione <=> GSH + Formate + H+ in the cytosol. S-Formylglutathione hydrolase (EC 3.1.2.12), encoded by YJL068C.
- D-fructose-1,6-bisphosphate <=> Glycerone-phosphate + Glyceraldehyde3-phosphate in the cytosol. D-Fructose-1,6-bisphosphate D-glyceraldehyde-3-phosphate-lyase (EC 4.1.2.13), encoded by FBA1 [YKL060C].
- H2O + D-fructose-1,6-bisphosphate => Phosphate + H+ + D-fructose-6-phosphate in the cytosol. D-Fructose-1,6-bisphosphate 1-phosphohydrolase (EC 3.1.3.11), encoded by FBP1 [YLR377C].
- ATP + D-fructose-6-phosphate <=> ADP + D-fructose-1,6-bisphosphate in the cytosol. ATP:D-fructose-6-phosphate 1-phosphotransferase (EC 2.7.1.11), encoded by PFK2 [YMR205C] and PFK1 [YGR240C].

Genes: FBA1, FBP1, PFK2, PFK1, YJL068C